One subsystem of I48 (AGStecher/OMM12-Resource), a genome-scale metabolic model of Bacteroides caecimuris: 4 reactions and 4 genes.

1. N-Sulfo-D-glucosamine sulfohydrolase, EC 3.10.1.1
   H2O + N-Sulfo-D-glucosamine -> Sulfate + GLUM  (cytosol)
   Genes: QQR15956_1
   KEGG R01963; MetaNetX MNXR107251

2. 3-D-Glucuronosyl-N2,6-disulfo-beta-D-glucosamine glucuronohydrolase, EC 3.2.1.56
   H2O + 3-D-Glucuronosyl-N2,6-disulfo-beta-D-glucosamine -> Glucuronate + N2,6-Disulfo-D-glucosamine  (cytosol)
   Genes: QQR15674_1 or QQR18022_1 or QQR18180_1
   KEGG R04512, R06143; MetaNetX MNXR108938

3. N-Sulfo-D-glucosamine sulfohydrolase, EC 3.10.1.1
   H2O + N-Sulfo-D-glucosamine -> Sulfate + beta-D-Glucosamine  (cytosol)
   Genes: QQR15956_1

4. 3-D-Glucuronosyl-N2,6-disulfo-beta-D-glucosamine glucuronohydrolase, EC 3.2.1.56
   H2O + 3-D-Glucuronosyl-N2,6-disulfo-beta-D-glucosamine -> N2,6-Disulfo-D-glucosamine + beta-D-Glucuronic acid  (cytosol)
   Genes: QQR15674_1 or QQR18022_1 or QQR18180_1

Genes: QQR15956_1, QQR15674_1, QQR18022_1, QQR18180_1

Subsystem: heparan sulfate degradation